One subsystem of AGORA2 Escherichia coli 1 2264, a genome-scale metabolic model of Escherichia coli 1 2264, version 2.01: 86 reactions and 73 genes.

1. 2,3-Cyclic UMP 3-nucleotidohydrolase, EC 3.1.4.16
   2,3-cyclic UMP(1-) + H2O => 3-UMP(2-) + H+  (cytosol)
   Genes: EC12264_RS07400

2. 2,3-Cyclic CMP 3-nucleotidohydrolase, EC 3.1.4.16
   2,3-Cyclic CMP + H2O => 3-cmp + H+  (cytosol)
   Genes: EC12264_RS07400

3. 2,3-Cyclic AMP 3-nucleotidohydrolase, EC 3.1.4.16
   2,3-Cyclic AMP + H2O => 3-AMP(2-) + H+  (cytosol)
   Genes: EC12264_RS07400

4. 2,3-Cyclic GMP 3-nucleotidohydrolase, EC 3.1.4.16
   2,3-Cyclic GMP + H2O => 3-GMP + H+  (cytosol)
   Genes: EC12264_RS07400

5. Adenylate Kinase, EC 2.7.4.3
   AMP + ATP <=> 2 ADP  (cytosol)
   Genes: 869675.4.709_17.peg

6. Adentylate Kinase (GTP), EC 2.7.4.10, 2.7.4.4
   AMP + GTP <=> ADP + GDP  (cytosol)
   Genes: 869675.4.709_17.peg

7. Adenylate Cyclase, EC 4.6.1.1
   ATP => 3,5-cyclic AMP(1-) + Diphosphate  (cytosol)
   Genes: (WP_000281680.1 or EC12264_RS14220 or EC12264_RS09950) or (EC12264_RS09950 or EC12264_RS14220 or WP_000281680.1)

8. 3, 5-Cyclic-Nucleotide Phosphodiesterase, EC 3.1.4.17, 3.1.4.53
   3,5-cyclic AMP(1-) + H2O => AMP + H+  (cytosol)
   Genes: EC12264_RS14120

9. ADPribose Diphosphatase, EC 3.6.1.13
   ADPribose + H2O => AMP + 2 H+ + alpha-D-Ribose 5-phosphate  (cytosol)
   Genes: EC12264_RS14130 or WP_000917117.1

10. AMP nucleosidase, EC 3.2.2.4
   AMP + H2O => Adenine + alpha-D-Ribose 5-phosphate  (cytosol)
   Genes: WP_001060244.1 or EC12264_RS20240

11. adenine deaminase, EC 3.5.4.2
   Adenine + H2O + H+ => Hypoxanthine + Ammonium  (cytosol)
   Genes: WP_001065694.1 or EC12264_RS10655

12. hypoxanthine dehydrogenase, EC 1.17.1.4
   H2O + Hypoxanthine + NAD+ => H+ + NADH + Xanthine  (cytosol)
   Genes: EC12264_RS20955 or EC12264_RS04235 or EC12264_RS04240 or EC12264_RS04245

13. Purine-Nucleoside Phosphorylase (Xanthosine), EC 2.4.2.-, 2.4.2.1
   phosphate + xanthosine <=> alpha-D-Ribose 1-phosphate + Xanthine  (cytosol)
   Genes: EC12264_RS00470 or WP_000224879.1

14. Purine-Nucleoside Phosphorylase (Adenosine), EC 2.4.2.1
   Adenosine + phosphate <=> Adenine + alpha-D-Ribose 1-phosphate  (cytosol)
   Genes: EC12264_RS00470 or WP_000224879.1

15. Ap4A hydrolase, EC 3.6.1.41
   P(1),P(4)-bis(5-adenosyl) tetraphosphate(4-) + H2O => 2 ADP + 2 H+  (cytosol)
   Genes: EC12264_RS00800

16. 3, 5-Bisphosphate Nucleotidase, EC 3.1.3.7, 3.1.3.97
   H2O + adenosine 3,5-bismonophosphate(4-) => AMP + phosphate  (cytosol)
   Genes: EC12264_RS07395

17. 3,5-Cyclic-nucleotide 5-nucleotidohydrolase
   3,5-Cyclic nucleotide + H2O <=> Nucleoside 5-phosphate  (cytosol)
   Genes: EC12264_RS14120

18. ATPcytidine 5-Phosphotransferase, EC 2.7.1.213, 2.7.1.48
   ATP + Cytidine => ADP + CMP + H+  (cytosol)
   Genes: EC12264_RS19775 or WP_001295424.1 or (EC12264_RS03915 or WP_000808376.1)

19. cytidine kinase (GTP), EC 2.7.1.213, 2.7.1.48
   Cytidine + GTP => CMP + GDP + H+  (cytosol)
   Genes: EC12264_RS19775 or WP_001295424.1 or (WP_000808376.1 or EC12264_RS03915)

20. Cytidylate Kinase (CMP), EC 2.7.4.14, 2.7.4.25
   ATP + CMP <=> ADP + CDP  (cytosol)
   Genes: EC12264_RS23845 or WP_000125016.1

21. adenylate kinase (CTP)
   AMP + CTP <=> ADP + CDP  (cytosol)
   Genes: 869675.4.709_17.peg

22. Nucleoside-Diphosphate Kinase (ATP:CDP), EC 2.7.4.6
   ATP + CDP <=> ADP + CTP  (cytosol)
   Genes: EC12264_RS17505 or WP_000963837.1

23. dCTP deaminase, EC 3.5.4.13
   CTP + H2O + H+ => Ammonium + UTP  (cytosol)
   Genes: EC12264_RS19780 or WP_001234767.1

24. CTP Synthase (NH3), EC 6.3.4.2
   ATP + Ammonium + UTP => ADP + CTP + 2 H+ + phosphate  (cytosol)
   Genes: EC12264_RS03780 or (EC12264_RS14810 or WP_000207684.1)

25. ribonucleoside-triphosphate reductase (CTP), EC 1.17.4.2
   CTP + Reduced thioredoxin => dCTP + H2O + Oxidized thioredoxin  (cytosol)
   Genes: EC12264_RS07085

26. adenylate kinase (dCTP)
   AMP + dCTP <=> ADP + dCDP  (cytosol)
   Genes: 869675.4.709_17.peg

27. Cytidylate Kinase (dCMP), EC 2.7.4.13, 2.7.4.14, 2.7.4.25
   ATP + dCMP <=> ADP + dCDP  (cytosol)
   Genes: WP_000125016.1 or EC12264_RS23845

28. Nucleoside-Diphosphate Kinase (ATP:dCDP), EC 2.7.4.6
   ATP + dCDP <=> ADP + dCTP  (cytosol)
   Genes: EC12264_RS17505 or WP_000963837.1

29. dCTP deaminase, EC 3.5.4.13
   dCTP + H2O + H+ => dUTP + Ammonium  (cytosol)
   Genes: WP_001234767.1 or EC12264_RS19780

30. adenylate kinase (dUTP)
   AMP + dUTP <=> ADP + dUDP  (cytosol)
   Genes: 869675.4.709_17.peg

31. Nucleoside-Diphosphate Kinase (ATP:dUDP), EC 2.7.4.6
   ATP + dUDP <=> ADP + dUTP  (cytosol)
   Genes: EC12264_RS17505 or WP_000963837.1

32. ATP:dUMP Phosphotransferase, EC 3.2.1.18
   ATP + dUMP <=> ADP + dUDP  (cytosol)
   Genes: WP_001295237.1 or EC12264_RS08485 or EC12264_RS17065

33. UTPcytidine 5-phosphotransferase, EC 2.7.1.48
   Cytidine + UTP => CMP + H+ + UDP  (cytosol)
   Genes: EC12264_RS19775 or WP_001295424.1 or (WP_000808376.1 or EC12264_RS03915)

34. Nucleoside-Diphosphate Kinase (ATP:UDP), EC 2.7.4.6
   ATP + UDP <=> ADP + UTP  (cytosol)
   Genes: 869675.4.1658_16.peg

35. ribonucleoside-triphosphate reductase (UTP), EC 1.17.4.2
   Reduced thioredoxin + UTP => dUTP + H2O + Oxidized thioredoxin  (cytosol)
   Genes: EC12264_RS07085

36. Uridine triphosphate:AMP phosphotransferase, EC 2.7.4.10
   AMP + UTP <=> ADP + UDP  (cytosol)
   Genes: 869675.4.709_17.peg

37. Ribonucleoside-Diphosphate Reductase (CDP), EC 1.17.4.1
   CDP + Reduced thioredoxin => dCDP + H2O + Oxidized thioredoxin  (cytosol)
   Genes: EC12264_RS19005 or (EC12264_RS03225 and EC12264_RS03220 and EC12264_RS03230) or EC12264_RS19010

38. Deoxyguanylate Kinase (dGMP:ATP), EC 2.7.4.12, 2.7.4.13, 2.7.4.8
   ATP + dGMP <=> ADP + dGDP  (cytosol)
   Genes: (EC12264_RS17065 or WP_001295237.1 or EC12264_RS08485) or (EC12264_RS17065 or EC12264_RS08485 or WP_001295237.1)

39. adenylate kinase (dGTP)
   AMP + dGTP <=> ADP + dGDP  (cytosol)
   Genes: 869675.4.709_17.peg

40. Nucleoside-Diphosphate Kinase (ATP:dGDP), EC 2.7.4.6
   ATP + dGDP <=> ADP + dGTP  (cytosol)
   Genes: EC12264_RS17505 or WP_000963837.1

41. Nucleoside triphosphate tripolyhydrolase, EC 3.1.5.1
   dGTP + H2O => Deoxyguanosine + triphosphate(5-)  (cytosol)
   Genes: WP_000057094.1

42. adenylate kinase (Inorganic triphosphate), EC 2.7.4.3
   AMP + triphosphate(5-) <=> ADP + Diphosphate  (cytosol)
   Genes: WP_001220233.1 or EC12264_RS21860

43. Deoxyuridine Kinase (ATP:Deoxyuridine), EC 2.7.1.145, 2.7.1.21
   ATP + Deoxyuridine => ADP + dUMP + H+  (cytosol)
   Genes: (EC12264_RS24875 or WP_000068079.1) or WP_001173673.1

44. Thymidylate Synthase, EC 2.1.1.45
   dUMP + 5,10-Methylenetetrahydrofolate => 7,8-Dihydrofolate + dTMP  (cytosol)
   Genes: 869675.4.4591_20.peg

45. DTMP Kinase, EC 2.7.4.12, 2.7.4.13, 2.7.4.9
   ATP + dTMP => ADP + dTDP  (cytosol)
   Genes: WP_001257000.1 or EC12264_RS05675

46. adenylate kinase (dTTP)
   AMP + dTTP <=> ADP + dTDP  (cytosol)
   Genes: 869675.4.709_17.peg

47. Nucleoside-Diphosphate Kinase (ATP:dTDP), EC 2.7.4.6
   ATP + dTDP <=> ADP + dTTP  (cytosol)
   Genes: EC12264_RS17505 or WP_000963837.1

48. Deoxyuridine Phosphorylase, EC 2.4.2.1, 2.4.2.2, 2.4.2.3, 2.4.2.4
   Deoxyuridine + phosphate <=> 2-Deoxy-D-ribose 1-phosphate + uracil  (cytosol)
   Genes: EC12264_RS00470 or WP_000224879.1

49. guanosine-5-triphosphate,3-diphosphate diphosphatase, EC 3.6.1.40
   Guanosine 3-diphosphate 5-triphosphate + H2O => H+ + phosphate + Guanosine 3,5-bis(diphosphate)  (cytosol)
   Genes: WP_001299253.1 or EC12264_RS10090

50. guanosine-3,5-bis(diphosphate) 3-diphosphatase, EC 3.1.7.2
   H2O + Guanosine 3,5-bis(diphosphate) => GDP + Diphosphate  (cytosol)
   Genes: EC12264_RS17075 or EC12264_RS03800

51. Inosine hydrolase, EC 3.2.2.8
   H2O + Inosine => Hypoxanthine + D-ribose  (cytosol)
   Genes: (EC12264_RS00695 or EC12264_RS19335) or WP_001114536.1

52. Nucleoside-Diphosphate Kinase (ATP:GDP), EC 2.7.4.6
   ATP + GDP <=> ADP + GTP  (cytosol)
   Genes: EC12264_RS17505 or WP_000963837.1

53. Nucleoside-Diphosphate Kinase (ATP:DIDP), EC 2.7.4.6
   ATP + dIDP <=> ADP + dITP(4-)  (cytosol)
   Genes: WP_000963837.1

54. ATP:nucleoside-phosphate phosphotransferase
   ATP + Nucleoside phosphate <=> ADP + Nucleoside diphosphate  (cytosol)
   Genes: WP_001295237.1 or EC12264_RS08485 or EC12264_RS17065

55. 5-Nucleotidase (dAMP), EC 3.1.3.5, 3.1.3.89
   dAMP(2-) + H2O => 2-deoxyadenosine + phosphate  (cytosol)
   Genes: EC12264_RS21890

56. Deoxyadenosine Deaminase, EC 3.5.4.4
   2-deoxyadenosine + H2O + H+ => Deoxyinosine + Ammonium  (cytosol)
   Genes: EC12264_RS11590 or WP_000567469.1

57. 5-Nucleotidase (AMP), EC 3.1.3.5
   AMP + H2O => Adenosine + phosphate  (cytosol)
   Genes: EC12264_RS21890

58. Adenosine Kinase, EC 2.7.1.20, 2.7.1.74
   Adenosine + ATP => ADP + AMP + H+  (cytosol)
   Genes: WP_001269520.1 or EC12264_RS01050

59. 5-Nucleotidase (dGMP), EC 3.1.3.5, 3.1.3.89
   dGMP + H2O => Deoxyguanosine + phosphate  (cytosol)
   Genes: EC12264_RS21890

60. 3, 5-Cyclic-Nucleotide Phosphodiesterase, EC 3.1.4.17, 3.1.4.35
   3,5-cyclic GMP(1-) + H2O => GMP + H+  (cytosol)
   Genes: EC12264_RS14120

61. Guanylate Kinase (GMP:ATP), EC 2.7.4.8
   ATP + GMP <=> ADP + GDP  (cytosol)
   Genes: (WP_001295237.1 or EC12264_RS08485 or EC12264_RS17065) or (EC12264_RS17065 or WP_001295237.1 or EC12264_RS08485)

62. guanylate kinase (GMPdATP), EC 2.7.4.8
   dATP + GMP <=> dADP + GDP  (cytosol)
   Genes: EC12264_RS17065 or EC12264_RS08485 or WP_001295237.1

63. adenylate kinase (dATP)
   AMP + dATP <=> ADP + dADP  (cytosol)
   Genes: 869675.4.709_17.peg

64. Nucleoside-Diphosphate Kinase (ATP:dADP), EC 2.7.4.6
   ATP + dADP <=> ADP + dATP  (cytosol)
   Genes: EC12264_RS17505 or WP_000963837.1

65. ATP:AMP Phosphotransferase Ec:2.7.4.11
   ATP + dAMP(2-) <=> ADP + dADP  (cytosol)
   Genes: EC12264_RS21860 or WP_001220233.1

66. GMP Reductase, EC 1.7.1.7
   GMP + 2 H+ + NADPH => IMP + NADP+ + Ammonium  (cytosol)
   Genes: 869675.4.5232.peg

67. Adenylosuccinate Synthase, EC 6.3.4.4
   L-aspartate + GTP + IMP => N6-(1,2-Dicarboxyethyl)-AMP + GDP + 2 H+ + phosphate  (cytosol)
   Genes: 869675.4.3791.peg

68. IMP Dehydrogenase, EC 1.1.1.205
   H2O + IMP + NAD+ => H+ + NADH + Xanthosine 5-phosphate  (cytosol)
   Genes: 869675.4.1646_19.peg

69. GMP Synthase, EC 6.3.5.2
   ATP + L-glutamine + H2O + Xanthosine 5-phosphate => AMP + L-glutamate + GMP + 2 H+ + Diphosphate  (cytosol)
   Genes: 869675.4.1647_17.peg

70. 5-Nucleotidase (GMP), EC 3.1.3.5
   GMP + H2O => Guanosine + phosphate  (cytosol)
   Genes: EC12264_RS21890

71. Guanosine ribohydrolase, EC 3.2.2.1
   Guanosine + H2O => Guanine + D-ribose  (cytosol)
   Genes: EC12264_RS00695 or EC12264_RS19335

72. guanosine kinase, EC 2.7.1.73
   ATP + Guanosine => ADP + GMP + H+  (cytosol)
   Genes: EC12264_RS21875

73. Guanosine Aminohydrolase, EC 3.5.4.15
   Guanosine + H2O + H+ <=> Ammonium + xanthosine  (cytosol)
   Genes: EC12264_RS19950

74. Xanthosine hydrolase, EC 3.2.2.8
   H2O + xanthosine => D-ribose + Xanthine  (cytosol)
   Genes: EC12264_RS00695 or EC12264_RS19335

75. 5-Nucleotidase (XMP), EC 3.1.3.5
   H2O + Xanthosine 5-phosphate => phosphate + xanthosine  (cytosol)
   Genes: EC12264_RS21890

76. Ribonucleoside-Diphosphate Reductase (ADP), EC 1.17.4.1
   ADP + Reduced thioredoxin => dADP + H2O + Oxidized thioredoxin  (cytosol)
   Genes: EC12264_RS19005 or (EC12264_RS03225 and EC12264_RS03220 and EC12264_RS03230) or EC12264_RS19010

77. Ribonucleoside-Diphosphate Reductase (GDP), EC 1.17.4.1
   GDP + Reduced thioredoxin => dGDP + H2O + Oxidized thioredoxin  (cytosol)
   Genes: EC12264_RS19005 or (EC12264_RS03225 and EC12264_RS03230 and EC12264_RS03220) or EC12264_RS19010

78. Ribonucleoside-Diphosphate Reductase (UDP), EC 1.17.4.1
   Reduced thioredoxin + UDP => dUDP + H2O + Oxidized thioredoxin  (cytosol)
   Genes: EC12264_RS19005 or (EC12264_RS03220 and EC12264_RS03230 and EC12264_RS03225) or EC12264_RS19010

79. ribonucleoside-triphosphate reductase (ATP), EC 1.17.4.2
   ATP + Reduced thioredoxin => dATP + H2O + Oxidized thioredoxin  (cytosol)
   Genes: EC12264_RS07085

80. ribonucleoside-triphosphate reductase (GTP), EC 1.17.4.2
   GTP + Reduced thioredoxin => dGTP + H2O + Oxidized thioredoxin  (cytosol)
   Genes: EC12264_RS07085

81. Sulfate Adenylyltransferase, EC 2.7.7.4
   ATP + H+ + sulfate => 5-adenylyl sulfate(2-) + Diphosphate  (cytosol)
   Genes: 869675.4.4676_10.peg or 869675.4.4677_9.peg

82. Adenylyl-Sulfate Kinase, EC 2.7.1.25
   5-adenylyl sulfate(2-) + ATP => ADP + H+ + Phosphoadenosine phosphosulfate  (cytosol)
   Genes: 869675.4.4678.peg

83. Thymidine Kinase (ATP:Thymidine), EC 2.7.1.145, 2.7.1.21
   ATP + Thymidine => ADP + dTMP + H+  (cytosol)
   Genes: (EC12264_RS24875 or WP_000068079.1) or WP_001173673.1

84. UMP Kinase, EC 2.7.4.14, 2.7.4.22, 2.7.4.4
   ATP + UMP <=> ADP + UDP  (cytosol)
   Genes: (WP_001220233.1 or EC12264_RS21860) or (EC12264_RS17065 or WP_001295237.1 or EC12264_RS08485)

85. ITPcytidine 5-phosphotransferase, EC 2.7.4.14
   Cytidine + ITP(3-) => CMP + H+ + IDP(3-)  (cytosol)
   Genes: (WP_000125016.1 or EC12264_RS23845) or (EC12264_RS03915 or WP_000808376.1)

86. Nucleoside-Diphosphate Kinase (ATP:IDP), EC 2.7.4.6
   ATP + IDP(3-) <=> ADP + ITP(3-)  (cytosol)
   Genes: EC12264_RS17505 or WP_000963837.1

Genes: EC12264_RS07400, WP_001065694.1, EC12264_RS10655, 869675.4.709_17.peg, WP_001220233.1, EC12264_RS21860, WP_000281680.1, EC12264_RS14220, EC12264_RS09950, WP_001269520.1, EC12264_RS01050, EC12264_RS14130, WP_000917117.1, 869675.4.4678.peg, 869675.4.3791.peg, WP_001060244.1, EC12264_RS20240, EC12264_RS00800, EC12264_RS07395, EC12264_RS14120, EC12264_RS03780, EC12264_RS14810, WP_000207684.1, EC12264_RS19775, WP_001295424.1, EC12264_RS03915, WP_000808376.1, WP_000125016.1, EC12264_RS23845, EC12264_RS11590, WP_000567469.1, WP_001234767.1, EC12264_RS19780, EC12264_RS17065, WP_001295237.1, EC12264_RS08485, WP_001257000.1, EC12264_RS05675, EC12264_RS24875, WP_000068079.1, WP_001173673.1, EC12264_RS00470, WP_000224879.1, 869675.4.5232.peg, 869675.4.1647_17.peg, EC12264_RS00695, EC12264_RS19335, EC12264_RS21875, WP_001299253.1, EC12264_RS10090, EC12264_RS20955, EC12264_RS04235, EC12264_RS04240, EC12264_RS04245, 869675.4.1646_19.peg, WP_001114536.1, EC12264_RS17505, WP_000963837.1, 869675.4.1658_16.peg, EC12264_RS21890, WP_000057094.1, EC12264_RS17075, EC12264_RS03800, EC12264_RS19005, EC12264_RS03225, EC12264_RS03220, EC12264_RS03230, EC12264_RS19010, EC12264_RS07085, 869675.4.4676_10.peg, 869675.4.4677_9.peg, 869675.4.4591_20.peg, EC12264_RS19950

Subsystem: Nucleotide interconversion